EMBL GEMs Prevotella oralis ATCC 33269, a genome-scale metabolic model of Prevotella oralis ATCC 33269: subsystems with one or two reactions
The model file names no subsystems; reactions are grouped by the subsystem or pathway that their identifiers have in BiGG, VMH, KEGG or MetaCyc, so a group may be only a fragment of its pathway.

- 2-Oxoglutarate + H+ + Isochorismate => 2-Succinyl-6-hydroxy-2,4-cyclohexadiene-1-carboxylate + CO2 + Pyruvate in the cytosol. 2 succinyl 6 hydroxy 2 4 cyclohexadiene 1 carboxylate synthase (EC 2.2.1.9, 2.5.1.64, 4.1.1.71), encoded by menD [WP_004369859_1].
Subsystem: Ubiquinone and other terpenoid-quinone biosynthesis

- 5-Carboxymethyl-2-hydroxymuconate => 5-Carboxy-2-oxohept-3-enedioate in the cytosol. 5 carboxymethyl 2 hydroxymuconate delta isomerase (EC 5.3.3.10), no gene assigned.
- 2-Hydroxyhepta-2-4-dienedioate <=> 2-Oxohept-3-ene-1,7-dioate in the cytosol. 2-hydroxyhepta-2,4-diene-1,7-dioate isomerase, encoded by WP_004368695.1.
Subsystem: Tyrosine metabolism

- Acetyl-CoA + Decanoyl CoA <=> 3-Oxododecanoyl-CoA + CoA in the cytosol. Acetyl CoA C acyltransferase  decanoyl CoA (EC 2.3.1.16), no gene assigned.
- NAD+ + Decanoyl CoA <=> Trans-Dec-2-enoyl-CoA + H+ + NADH in the cytosol. Acyl CoA dehydrogenase  decanoyl CoA (EC 1.1.1, 1.3.99.3), encoded by HMPREF0663_RS07520 [WP_004369779_1].
Subsystem: Lipids

- N-Acetyl-D-glucosamine 6-phosphate <=> N-Acetyl-D-glucosamine 1-phosphate in the cytosol. Phosphoacetylglucosamine mutase (EC 5.4.2.3), no gene assigned.
Subsystem: Aminosugars metabolism

- Crotonoyl-CoA + H+ + NADH => Butanoyl-CoA + NAD+ in the cytosol. Acyl-CoA dehydrogenase (butanoyl-CoA) (EC 1.3.99.2), encoded by HMPREF0663_RS07520 [WP_004369779_1].
- H+ + Trans-Hex-2-enoyl-CoA + NADH => Hexanoyl-CoA (n-C6:0CoA) + NAD+ in the cytosol. Acyl-CoA dehydrogenase (hexanoyl-CoA) (EC 1.3.1.44), encoded by HMPREF0663_RS07520 [WP_004369779_1].
Subsystem: Fatty Acid Degradation

- ATP + CoA + Propionate (n-C3:0) => AMP + Propanoyl-CoA + Diphosphate in the cytosol. Acetyl-CoA synthase (propionate) (EC 6.2.1.17), encoded by HMPREF0663_RS06080 [WP_004369430_1].
- ATP + Bicarbonate + Propanoyl-CoA => ADP + H+ + (S)-Methylmalonyl-CoA + Phosphate in the cytosol. Propionyl-CoA carboxylase (EC 6.4.1.3), encoded by HMPREF0663_RS09730 [WP_004370328_1] or (HMPREF0663_RS09720 [WP_004370324_1] and HMPREF0663_RS09730 [WP_004370328_1]).
Subsystem: Propanoate metabolism

- ATP + Deoxycytidine => ADP + DCMP + H+ in the cytosol. Deoxycytidine kinase (EC 2.7.1.145, 2.7.1.213, 2.7.1.74), encoded by HMPREF0663_RS04100 [WP_004368958_1].
Subsystem: Nucleotides and nucleic acids

- DAMP + DATP <=> 2 DADP in the cytosol. Adenylate kinase (d form), encoded by HMPREF0663_RS06740 [WP_004369591_1].
Subsystem: Nucleotides

- 5-amino-1-(5-phospho-D-ribosyl)imidazole + CO2 <=> 5-amino-1-(5-phospho-D-ribosyl)imidazole-4-carboxylate + H+ in the cytosol. Phosphoribosylaminoimidazole carboxylase (EC 4.1.1.21), encoded by purE [WP_004369148_1].
Subsystem: IMP Biosynthesis

- D-Glyceraldehyde + H+ + NADPH => Glycerol + NADP+ in the cytosol. Alcohol dehydrogenase  glycerol  NADP (EC 1.1.1.72), encoded by HMPREF0663_RS03250 [WP_016665355_1].
Subsystem: Glycerolipid metabolism

- H2O + NAD+ + Indole 3 acetaldehyde => 2 H+ + NADH + Indole 3 acetate in the cytosol. Aldehyde dehydrogenase (indole-3-acetaldehyde, NAD) (EC 1.2.1.3), no gene assigned.
Subsystem: Tryptophan metabolism

- Allantoin [extracellular space] + H+ [extracellular space] <=> Allantoin [cytosol] + H+ [cytosol]. Allantoin transport in via proton symport, no gene assigned.
- ATP + Deoxyadenosine => ADP + DAMP + H+ in the cytosol. Deoxyadenosine kinase (EC 2.7.1.76), encoded by HMPREF0663_RS04100 [WP_004368958_1].
Subsystem: Purine metabolism

- Chorismate + Ammonium => Anthranilate + H+ + H2O + Pyruvate in the cytosol. Anthranilate synthase 2 (EC 4.1.3.27), encoded by HMPREF0663_RS00335 [WP_004368008_1] and HMPREF0663_RS10450 [WP_004370506_1].
Subsystem: Phenylalanine, tyrosine and tryptophan biosynthesis

- L-Arabinose + H+ + NADPH <=> NADP+ + L Arabinitol in the cytosol. Arabinose reductase (EC 1.1.1.2, 1.1.1.21), encoded by HMPREF0663_RS06620 [WP_004369564_1].
Subsystem: Carbohydrates and related molecules

- H2O + Cellobiose => 2 D-Glucose in the cytosol. Beta-glucosidase (EC 3.2.1.74), encoded by HMPREF0663_RS02090 [WP_004368445_1] or HMPREF0663_RS00395 [WP_040560222_1].
- H2O + Maltose => 2 D-Glucose in the cytosol. Alpha glucosidase (EC 3.2.1.20), encoded by HMPREF0663_RS02925 [WP_004368667_1] or HMPREF0663_RS02940 [WP_004368670_1].
Subsystem: Starch and sucrose metabolism

- 2 H2O + Cellulose (n=6 repeating units) => 3 Cellobiose in the cytosol. Celluase, no gene assigned.
Subsystem: Cellulose Metabolism

- Dihydroneopterin => Glycolaldehyde + 2 Amino 4 hydroxy 6 hydroxymethyl 7 8 dihydropteridine in the cytosol. Dihydroneopterin aldolase, no gene assigned.
Subsystem: Folate biosynthesis

- 2-Oxoglutarate + D-Lysine <=> D-Glutamate + 6-Amino-2-oxohexanoate in the cytosol. D Lysine2 oxoglutarate aminotransferase, no gene assigned.
- Pyruvate + D-Lysine <=> D-Alanine + 6-Amino-2-oxohexanoate in the cytosol. D Lysinepyruvate aminotransferase, no gene assigned.
Subsystem: Lysine metabolism

- ATP + CoA + Hexadecanoate (n-C16:0) => AMP + Palmitoyl-CoA (n-C16:0CoA) + Diphosphate in the cytosol. Fatty acid  CoA ligase  hexadecanoate (EC 6.2.1.3), encoded by HMPREF0663_RS05835 [WP_004369376_1].
Subsystem: Fatty acid activation

- Decanoyl-ACP (n-C10:0ACP) + 3 H+ + Malonyl-[acyl-carrier protein] + 2 NADPH => Acyl carrier protein + CO2 + Dodecanoyl-ACP (n-C12:0ACP) + H2O + 2 NADP+ in the cytosol. Fatty acid biosynthesis (n-C12:0), no gene assigned.
- 3 H+ + Malonyl-[acyl-carrier protein] + 2 NADPH + Octadecanoyl-ACP (n-C18:0ACP) => Acyl carrier protein + CO2 + H2O + 2 NADP+ + Eicosanoyl-ACP (n-C20:0) in the cytosol. Fatty acid biosynthesis (n-C20:0), no gene assigned.
Subsystem: Fatty acid synthesis

- O2 + Flavin mononucleotide reduced + Sulfoacetate => FMN + Glyoxylate + H+ + H2O + Sulfite in the cytosol. FMN dependent monooxygenase  sulfoacetate, no gene assigned.
Subsystem: Phosphate and sulfur

- FMN + H+ + NADPH => NADP+ + Flavin mononucleotide reduced in the cytosol. FMN reductase  NADPH dependent, encoded by HMPREF0663_RS02315 [WP_004368501_1].
Subsystem: Membrane bioenergetics

- NADP+ + Reduced ferredoxin <=> H+ + NADPH + Oxidized ferredoxin in the cytosol. FRDO (EC 1.18.1.2), encoded by HMPREF0663_RS04590 [WP_004369079_1] and HMPREF0663_RS04595 [WP_004369081_1].
Subsystem: Respiratory chain

- Glycine + H+ + Lipoylprotein => CO2 + S Aminomethyldihydrolipoylprotein in the cytosol. Glycine-cleavage complex (EC 1.4.4.2), no gene assigned.
Subsystem: Glycine, serine and threonine metabolism

- 5,6,7,8-Tetrahydrofolate + S Aminomethyldihydrolipoylprotein => 5,10-Methylenetetrahydrofolate + Ammonium + Dihydrolipolprotein in the cytosol. Glycine cleavage complex (EC 2.1.2.10), encoded by gcvT [WP_004370568_1].
Subsystem: One carbon pool by folate

- 3 H2O + Beta-1,3/1,4-glucan (Barley, n=4, Glc beta1->3,4 Glc) => 4 D-Glucose in the cytosol. Glucan hydrolysis by beta-1,4- and beta-1,3 glucosidase, encoded by HMPREF0663_RS02090 [WP_004368445_1] or HMPREF0663_RS00395 [WP_040560222_1].
- 5 H2O + Beta-1,3/1,4-glucan (Barley, n=6, Glc beta1->3,4 Glc) => 6 D-Glucose in the cytosol. Glucan hydrolysis by beta-1,4- and beta-1,3 glucosidase, encoded by HMPREF0663_RS02090 [WP_004368445_1] or HMPREF0663_RS00395 [WP_040560222_1].
Subsystem: Glucan Metabolism

- ATP + (R)-Glycerate => 3-Phospho-D-glycerate + ADP + H+ in the cytosol. Glycerate kinase (EC 2.7.1.31), encoded by HMPREF0663_RS09905 [WP_004370367_1].
Subsystem: Glyoxylate Metabolism

- 1124 H2O + Glycogen (n=1500 repeat units) (glc alpha 1,4/6 glc) => 750 D-Glucose + 375 Maltose in the extracellular space. Glycogen hydrolysis by samylases, encoded by HMPREF0663_RS10605 [WP_004370540_1].
Subsystem: Glycogen Metabolism

- H2O + (R)-S-Lactoylglutathione => Reduced glutathione + H+ + D-Lactate in the cytosol. Hydroxyacylglutathione hydrolase (EC 3.1.2.6), encoded by HMPREF0663_RS10075 [WP_004370405_1].
- Dihydroxyacetone phosphate => Methylglyoxal + Phosphate in the cytosol. Methylglyoxal synthase (EC 4.2.3.3), encoded by HMPREF0663_RS10975 [WP_004370614_1] (can also be spontaneous).
Subsystem: Methylglyoxal Metabolism

- (R)-S-Lactoylglutathione <=> Reduced glutathione + Methylglyoxal in the cytosol. Glyoxalase I; Ni-dependent (EC 4.4.1.5), no gene assigned.
Subsystem: Calvin cycle/Pentose phosphate pathway

- 2 Reduced glutathione + Hydrogen peroxide => Oxidized glutathione + 2 H2O in the cytosol. Glutathione peridoxase (EC 1.11.1.9), encoded by HMPREF0663_RS08055 [WP_004369918_1] or HMPREF0663_RS07550 [WP_016665257_1].
Subsystem: Glutathione metabolism

- CO2 + H2O <=> H+ + Bicarbonate in the cytosol. HCO3 equilibration reaction (EC 4.2.1.1), spontaneous (no gene).
Subsystem: Butanoate metabolism

- H2O + Laminaribiose => 2 D-Glucose in the cytosol. Laminaribiase, encoded by HMPREF0663_RS02090 [WP_004368445_1] or HMPREF0663_RS00395 [WP_040560222_1].
Subsystem: Laminarine Metabolism

- GTP + H+ + D-Mannose 1-phosphate => GDP-D-mannose + Diphosphate in the cytosol. Mannose 1 phosphate guanylyltransferase (EC 2.7.7.13), encoded by gmhB [WP_004369944_1] or HMPREF0663_RS09875 [WP_004370361_1].
- H+ [extracellular space] + L-Rhamnose [extracellular space] => H+ [cytosol] + L-Rhamnose [cytosol]. L-rhamnose transport via proton symport, encoded by HMPREF0663_RS07135 [WP_004369683_1].
Subsystem: Fructose and mannose metabolism

- 2-C-methyl-D-erythritol 2,4-cyclodiphosphate + NADPH => 1-hydroxy-2-methyl-2-(E)-butenyl 4-diphosphate + H2O + NADP+ in the cytosol. 2C-methyl-D-erythritol 2,4 cyclodiphosphate dehydratase, encoded by HMPREF0663_RS04890 [WP_004369149_1].
Subsystem: Terpenoid backbone biosynthesis

- FADH2 + H+ + 5,10-Methylenetetrahydrofolate => 5-Methyltetrahydrofolate + FAD in the cytosol. 5,10-methylenetetrahydrofolate reductase (FADH2) (EC 1.7.99.5), no gene assigned.
Subsystem: Vitamins and Cofactor Biosynthesis

- H+ + Nicotinate + 5-Phospho-alpha-D-ribose 1-diphosphate => Nicotinate D-ribonucleotide + Diphosphate in the cytosol. NAPRTase (EC 2.4.2.11), encoded by pncB [WP_004369071_1].
Subsystem: Nicotinate and nicotinamide metabolism

- ATP + H2O => ADP + H+ + Phosphate in the cytosol. Nucleoside-triphosphatase (ATP) (EC 3.6.4.9), encoded by dnaK [WP_004368405_1] or ftsH [WP_004369800_1] or rsgA [WP_004369822_1].
- ATP + H2O => ADP + H+ + Phosphate in the cytosol. ATP maintenance requirement (EC 3.6.1.15, 3.6.1.3, 3.6.1.5), spontaneous (no gene).
Subsystem: Biomass and maintenance functions

- Nitrate + Reduced thioredoxin => H2O + Nitrite + Oxidized thioredoxin in the cytosol. NTRARz, encoded by ahpC [WP_004369827_1].
Subsystem: Nitrite metabolism

- H+ + Pyruvate + Lipoamide => CO2 + S-Acetyldihydrolipoamide in the cytosol. Pyruvate dehydrogenase (lipoamide) (EC 1.2.4.1), no gene assigned.
- CoA + S-Acetyldihydrolipoamide <=> Acetyl-CoA + Dihydrolipoamide in the cytosol. Pyruvate dehydrogenase (dihydrolipoamide) reversible (EC 2.3.1.12), no gene assigned.
Subsystem: Gluconeogenesis

- D-4'-Phosphopantothenate + ATP + L-Cysteine => N-((R)-4-Phosphopantothenoyl)-L-cysteine + AMP + H+ + Diphosphate in the cytosol. 4'-Phosphopantothenate:L-cysteine ligase (EC 6.3.2.5), no gene assigned.
Subsystem: CoA Biosynthesis

- H2O + Raffinose => D-Fructose + Melibiose in the cytosol. Raffinose hydrolyzing enzyme (EC 3.2.1.26), encoded by HMPREF0663_RS01125 [WP_004368203_1] or HMPREF0663_RS03585 [WP_004368823_1].
Subsystem: Raffinose Metabolism

- D-Fructose 6-phosphate + UDPglucose => H+ + Sucrose 6-phosphate + UDP in the cytosol. Sucrose phosphate synthase (EC 2.4.1.14), encoded by HMPREF0663_RS03090 [WP_004368701_1].
Subsystem: Glycogen and sucrose metabolism

- Glyoxylate + L-Serine <=> Glycine + Hydroxypyruvate in the cytosol. Serine-glyoxilate aminotransferase (EC 2.6.1.45), no gene assigned.
Subsystem: Glyoxylate and dicarboxylate metabolism

- H+ + NADPH + Succinyl-CoA <=> CoA + NADP+ + Succinic semialdehyde in the cytosol. Succinyl-coA reductase (NADPH) (EC 1.2.1.76), no gene assigned.
Subsystem: Oxidoreduction of electron transfer metabolites

- Succinate [cytosol] + Fumarate [extracellular space] <=> Fumarate [cytosol] + Succinate [extracellular space]. Succinate:fumarate antiporter, encoded by HMPREF0663_RS11480 [WP_004370728_1].
Subsystem: FUM transport

- DTDP-L-rhamnose + NADP+ <=> DTDP-4-dehydro-6-deoxy-L-mannose + H+ + NADPH in the cytosol. DTDP-4-dehydrorhamnose reductase (EC 1.1.1.133), encoded by rfbD [WP_004370509_1].
Subsystem: Lipopolysaccharide biosynthesis

- Hydrogen peroxide + Reduced thioredoxin => 2 H2O + Oxidized thioredoxin in the cytosol. Hydrogen peroxide reductase (thioredoxin) (EC 1.11.1.16), encoded by (trxA [WP_004368443_1] and bcp [WP_016665518_1]) or (ahpC [WP_004369827_1] and HMPREF0663_RS11075 [WP_016665086_1]) or (WP_016665436.1 and bcp [WP_016665518_1]).
Subsystem: Cofactor and Prosthetic Group Metabolism